One subsystem of 2702.269 (emmamglass/Gardnerella_Pangenome), a genome-scale metabolic model of Gardnerella vaginalis: 14 reactions and 10 genes.
The model file names no subsystems; reactions are grouped by the subsystem or pathway that their identifiers have in BiGG, VMH, KEGG or MetaCyc, so a group may be only a fragment of its pathway.
Gene identifiers with a prefix, such as lpil:LIP_0154, appear to be sequence matches in KEGG and can belong to other species.

- ATP + 5-Formyltetrahydrofolate -> ADP + Phosphate + 5-10-Methenyltetrahydrofolate in the cytosol. 5-Formyltetrahydrofolate Cyclo-Ligase (EC 6.3.3.2), encoded by lpil:LIP_0154.
- N-Formyl-GAR + 2 H+ + Tetrahydrofolate <-> 5-10-Methenyltetrahydrofolate + GAR + H2O in the cytosol. N2-Formyl-N1-(5-phospho-D-ribosyl)glycinamide formyltransferase (EC 2.1.2.2), encoded by gvg:HMPREF0421_20872.
- H+ + 10-Formyltetrahydrofolate <-> H2O + 5-10-Methenyltetrahydrofolate in the cytosol. Methenyltetrahydrofolate Cyclohydrolase (EC 3.5.4.9), encoded by gvg:HMPREF0421_20985.
- NADPH + 5-10-Methenyltetrahydrofolate <-> NADP + 5-10-Methylenetetrahydrofolate in the cytosol. Methylenetetrahydrofolate Dehydrogenase (Nadp+) (EC 1.5.1.5), encoded by gvg:HMPREF0421_20985.
- 5-10-Methylenetetrahydrofolate + NADH + H+ <-> 5-Methyltetrahydrofolate + NAD in the cytosol. 5-Methyltetrahydrofolate:Nad+ Oxidoreductase (EC 1.5.1.20), encoded by gvh:HMPREF9231_0818 or gvg:HMPREF0421_20745.
- NADPH + H+ + 5-10-Methylenetetrahydrofolate <-> NADP + 5-Methyltetrahydrofolate in the cytosol. 5,10-methylenetetrahydrofolate reductase (FADH)-(NADP) (EC 1.5.1.20), encoded by gvh:HMPREF9231_0818 or gvg:HMPREF0421_20745.
- Folate + 2 NADPH + 2 H+ <-> 2 NADP + Tetrahydrofolate in the cytosol. 5,6,7,8-Tetrahydrofolate:Nadp+ Oxidoreductase (EC 1.5.1.3), encoded by gvg:HMPREF0421_20548.
- NADP + Tetrahydrofolate <-> NADPH + H+ + Dihydrofolate in the cytosol. 5,6,7,8-tetrahydrofolate:NADP+ oxidoreductase (EC 1.5.1.3), encoded by gvg:HMPREF0421_20548.
- Dihydrofolate + NAD <-> NADH + H+ + Folate in the cytosol. Dihydrofolate:NAD+ oxidoreductase (EC 1.5.1.3), encoded by gvg:HMPREF0421_20548.
- 2 NAD + Tetrahydrofolate <-> 2 NADH + 2 H+ + Folate in the cytosol. 5,6,7,8-Tetrahydrofolate:NAD+ oxidoreductase (EC 1.5.1.3), encoded by gvg:HMPREF0421_20548.
- NADP + Dihydrofolate <-> NADPH + H+ + Folate in the cytosol. Dihydrofolate:NADP+ oxidoreductase (EC 1.5.1.3), encoded by gvg:HMPREF0421_20548.
- NADH + H+ + Dihydrofolate <-> NAD + Tetrahydrofolate in the cytosol. 5,6,7,8-Tetrahydrofolate:NAD+ oxidoreductase (EC 1.5.1.3), encoded by gvg:HMPREF0421_20548.
- 10-Formyltetrahydrofolate + L-Methionyl-tRNA <-> N-Formylmethionyl-tRNA + H+ + Tetrahydrofolate in the cytosol. 10-Formyltetrahydrofolate:L-methionyl-tRNA N-formyltransferase (EC 2.1.2.9), encoded by thep:DYI95_004580 or tmr:Tmar_0918 or gvg:HMPREF0421_20794.
- ATP + Formate + Tetrahydrofolate <-> ADP + Phosphate + 10-Formyltetrahydrofolate in the cytosol. Formate--Tetrahydrofolate Ligase (EC 6.3.4.3), encoded by gvg:HMPREF0421_20275.

Genes: gvg:HMPREF0421_20872, gvg:HMPREF0421_20548, gvh:HMPREF9231_0818, gvg:HMPREF0421_20745, lpil:LIP_0154, thep:DYI95_004580, tmr:Tmar_0918, gvg:HMPREF0421_20794, gvg:HMPREF0421_20275, gvg:HMPREF0421_20985

Subsystem: One carbon pool by folate